GCA_013393365.1 (dienerlab/2026_strain_course): thiazole component of thiamine diphosphate biosynthesis II
Organism: an organism or community that the file does not name
3 reactions and 1 gene.

- H+ + Pyruvate + Glyceraldehyde3-phosphate → CO2 + 1-deoxy-D-xylulose5-phosphate in the cytosol. 1-Deoxy-D-xylulose-5-phosphate pyruvate-lyase (carboxylating) (EC 2.2.1.7), no gene assigned.
- L-Cysteine + a [ThiI sulfur-carrier protein]-L-cysteine → L-Alanine + a ThiI persulfide in the cytosol. RXN-9787 (EC 2.8.1.7), encoded by AP022321_1_797.
- 2 Reducedferredoxin + a ThiI persulfide + Adenylated-ThiS-Proteins → AMP + 2 Oxidizedferredoxin + a [ThiI sulfur-carrier protein]-L-cysteine + C-terminal Gly-NH-CH(2)-C(O)SH residue in the cytosol. RXN-9788 (EC 2.8.1.7), encoded by AP022321_1_797.